Peptidoglycan biosynthesis - Staphylococcus aureus subsp. aureus Z172 (MRSA/VISA)
KEGG pathway sauz00550
Organism: Staphylococcus aureus subsp. aureus Z172 (MRSA/VISA) (Prokaryotes > Bacteria > Bacilli > Staphylococcus)
Derived from the reference map by orthology, which does not show that the pathway is active here.
Class: Metabolism > Glycan biosynthesis and metabolism

Reactions
UDP-N-acetyl-alpha-D-glucosamine => UDP-N-acetyl-3-(1-carboxyvinyl)-D-glucosamine. Phosphoenolpyruvate + UDP-N-acetyl-alpha-D-glucosamine <=> UDP-N-acetyl-3-(1-carboxyvinyl)-D-glucosamine + Orthophosphate (R00660, EC 2.5.1.7). Catalysed by UDP-N-acetylglucosamine 1-carboxyvinyltransferase: murA1 (SAZ172_2204), murA2 (SAZ172_2228).
UDP-N-acetyl-3-(1-carboxyvinyl)-D-glucosamine => UDP-N-acetylmuramate. UDP-N-acetylmuramate + NAD+ <=> UDP-N-acetyl-3-(1-carboxyvinyl)-D-glucosamine + NADH + H+ (R03191, EC 1.3.1.98). Catalysed by UDP-N-acetylmuramate dehydrogenase: murB (SAZ172_0748).
UDP-N-acetylmuramate => UDP-N-acetylmuramoyl-L-alanine. ATP + UDP-N-acetylmuramate + L-Alanine <=> ADP + Orthophosphate + UDP-N-acetylmuramoyl-L-alanine (R03193, EC 6.3.2.8). Catalysed by UDP-N-acetylmuramate--alanine ligase: murC (SAZ172_1754).
UDP-N-acetylmuramoyl-L-alanine => UDP-N-acetylmuramoyl-L-alanyl-D-glutamate. ATP + UDP-N-acetylmuramoyl-L-alanine + D-Glutamate <=> ADP + Orthophosphate + UDP-N-acetylmuramoyl-L-alanyl-D-glutamate (R02783, EC 6.3.2.9). Catalysed by UDP-N-acetylmuramoylalanine--D-glutamate ligase: murD (SAZ172_1185).
UDP-N-acetylmuramoyl-L-alanyl-D-glutamate => UDP-N-acetylmuramoyl-L-alanyl-gamma-D-glutamyl-L-lysine. ATP + UDP-N-acetylmuramoyl-L-alanyl-D-glutamate + L-Lysine <=> ADP + Orthophosphate + UDP-N-acetylmuramoyl-L-alanyl-gamma-D-glutamyl-L-lysine (R02786, EC 6.3.2.7). Catalysed by UDP-N-acetylmuramoyl-L-alanyl-D-glutamate-L-lysine ligase: murE (SAZ172_0959).
UDP-N-acetylmuramoyl-L-alanyl-gamma-D-glutamyl-L-lysine + D-Alanyl-D-alanine => UDPMurNAc(oyl-L-Ala-D-gamma-Glu-L-Lys-D-Ala-D-Ala). ATP + UDP-N-acetylmuramoyl-L-alanyl-gamma-D-glutamyl-L-lysine + D-Alanyl-D-alanine <=> ADP + Orthophosphate + UDPMurNAc(oyl-L-Ala-D-gamma-Glu-L-Lys-D-Ala-D-Ala) (R04573, EC 6.3.2.10). Catalysed by UDP-N-acetylmuramoyl-tripeptide--D-alanyl-D-alanine ligase: SAZ172_2186.
UDPMurNAc(oyl-L-Ala-D-gamma-Glu-L-Lys-D-Ala-D-Ala) + di-trans,poly-cis-Undecaprenyl phosphate => MurAc(oyl-L-Ala-D-gamma-Glu-L-Lys-D-Ala-D-Ala)-diphospho-undecaprenol. UDPMurNAc(oyl-L-Ala-D-gamma-Glu-L-Lys-D-Ala-D-Ala) + di-trans,poly-cis-Undecaprenyl phosphate <=> UMP + MurAc(oyl-L-Ala-D-gamma-Glu-L-Lys-D-Ala-D-Ala)-diphospho-undecaprenol (R05629, EC 2.7.8.13). Catalysed by phospho-N-acetylmuramoyl-pentapeptide-transferase: mraY (SAZ172_1184).
MurAc(oyl-L-Ala-D-gamma-Glu-L-Lys-D-Ala-D-Ala)-diphospho-undecaprenol => Undecaprenyl-diphospho-N-acetylmuramoyl-(N-acetylglucosamine)-L-alanyl-gamma-D-glutamyl-L-lysyl-D-alanyl-D-alanine. MurAc(oyl-L-Ala-D-gamma-Glu-L-Lys-D-Ala-D-Ala)-diphospho-undecaprenol + UDP-N-acetyl-alpha-D-glucosamine <=> Undecaprenyl-diphospho-N-acetylmuramoyl-(N-acetylglucosamine)-L-alanyl-gamma-D-glutamyl-L-lysyl-D-alanyl-D-alanine + UDP (R05662, EC 2.4.1.227). Catalysed by UDP-N-acetylglucosamine--N-acetylmuramyl-(pentapeptide) pyrophosphoryl-undecaprenol N-acetylglucosamine transferase: murG (SAZ172_1431).
Undecaprenyl-diphospho-N-acetylmuramoyl-(N-acetylglucosamine)-L-alanyl-gamma-D-glutamyl-L-lysyl-D-alanyl-D-alanine => Undecaprenyl-diphospho-N-acetylmuramoyl-(N-acetylglucosamine)-L-alanyl-D-isoglutaminyl-L-lysyl-D-alanyl-D-alanine. ATP + Undecaprenyl-diphospho-N-acetylmuramoyl-(N-acetylglucosamine)-L-alanyl-gamma-D-glutamyl-L-lysyl-D-alanyl-D-alanine + Ammonia <=> ADP + Orthophosphate + Undecaprenyl-diphospho-N-acetylmuramoyl-(N-acetylglucosamine)-L-alanyl-D-isoglutaminyl-L-lysyl-D-alanyl-D-alanine (R05030, EC 6.3.5.13). Catalysed by lipid II isoglutaminyl synthase (glutamine-hydrolysing): SAZ172_1902; lipid II isoglutaminyl synthase (glutamine-hydrolysing): SAZ172_1903.
Undecaprenyl-diphospho-N-acetylmuramoyl-(N-acetylglucosamine)-L-alanyl-D-isoglutaminyl-L-lysyl-D-alanyl-D-alanine => Undecaprenyl-diphospho-N-acetylmuramoyl-(N-acetylglucosamine)-L-alanyl-D-isoglutaminyl-L-lysyl-(glycyl)-D-alanyl-D-alanine. Glycyl-tRNA(Gly) + Undecaprenyl-diphospho-N-acetylmuramoyl-(N-acetylglucosamine)-L-alanyl-D-isoglutaminyl-L-lysyl-D-alanyl-D-alanine <=> tRNA(Gly) + Undecaprenyl-diphospho-N-acetylmuramoyl-(N-acetylglucosamine)-L-alanyl-D-isoglutaminyl-L-lysyl-(glycyl)-D-alanyl-D-alanine (R08776, EC 2.3.2.16). Catalysed by peptidoglycan pentaglycine glycine transferase (the first glycine): fmhB (SAZ172_2361).
Undecaprenyl-diphospho-N-acetylmuramoyl-(N-acetylglucosamine)-L-alanyl-D-isoglutaminyl-L-lysyl-(glycyl)-D-alanyl-D-alanine => Undecaprenyl-diphospho-N-acetylmuramoyl-(N-acetylglucosamine)-L-alanyl-D-isoglutaminyl-L-lysyl-(glycyl)3-D-alanyl-D-alanine. 2 Glycyl-tRNA(Gly) + Undecaprenyl-diphospho-N-acetylmuramoyl-(N-acetylglucosamine)-L-alanyl-D-isoglutaminyl-L-lysyl-(glycyl)-D-alanyl-D-alanine <=> 2 tRNA(Gly) + Undecaprenyl-diphospho-N-acetylmuramoyl-(N-acetylglucosamine)-L-alanyl-D-isoglutaminyl-L-lysyl-(glycyl)3-D-alanyl-D-alanine (R08777, EC 2.3.2.17). Catalysed by peptidoglycan pentaglycine glycine transferase (the second and third glycine): femA (SAZ172_1385).
Undecaprenyl-diphospho-N-acetylmuramoyl-(N-acetylglucosamine)-L-alanyl-D-isoglutaminyl-L-lysyl-(glycyl)3-D-alanyl-D-alanine => Undecaprenyl-diphospho-N-acetylmuramoyl-(N-acetylglucosamine)-L-alanyl-D-isoglutaminyl-L-lysyl-(glycyl)5-D-alanyl-D-alanine. 2 Glycyl-tRNA(Gly) + Undecaprenyl-diphospho-N-acetylmuramoyl-(N-acetylglucosamine)-L-alanyl-D-isoglutaminyl-L-lysyl-(glycyl)3-D-alanyl-D-alanine <=> 2 tRNA(Gly) + Undecaprenyl-diphospho-N-acetylmuramoyl-(N-acetylglucosamine)-L-alanyl-D-isoglutaminyl-L-lysyl-(glycyl)5-D-alanyl-D-alanine (R08778, EC 2.3.2.18). Catalysed by peptidoglycan pentaglycine glycine transferase (the fourth and fifth glycine): femB (SAZ172_1386).
UDP-N-acetylmuramoyl-L-alanyl-gamma-D-glutamyl-meso-2,6-diaminopimelate + D-Alanyl-D-alanine => UDP-N-acetylmuramoyl-L-alanyl-D-glutamyl-6-carboxy-L-lysyl-D-alanyl-D-alanine. ATP + UDP-N-acetylmuramoyl-L-alanyl-gamma-D-glutamyl-meso-2,6-diaminopimelate + D-Alanyl-D-alanine <=> ADP + Orthophosphate + UDP-N-acetylmuramoyl-L-alanyl-D-glutamyl-6-carboxy-L-lysyl-D-alanyl-D-alanine (R04617, EC 6.3.2.10). Catalysed by UDP-N-acetylmuramoyl-tripeptide--D-alanyl-D-alanine ligase: SAZ172_2186.
UDP-N-acetylmuramoyl-L-alanyl-D-glutamyl-6-carboxy-L-lysyl-D-alanyl-D-alanine + di-trans,poly-cis-Undecaprenyl phosphate => Undecaprenyl-diphospho-N-acetylmuramoyl-L-alanyl-D-glutamyl-meso-2,6-diaminopimeloyl-D-alanyl-D-alanine. UDP-N-acetylmuramoyl-L-alanyl-D-glutamyl-6-carboxy-L-lysyl-D-alanyl-D-alanine + di-trans,poly-cis-Undecaprenyl phosphate <=> UMP + Undecaprenyl-diphospho-N-acetylmuramoyl-L-alanyl-D-glutamyl-meso-2,6-diaminopimeloyl-D-alanyl-D-alanine (R05630, EC 2.7.8.13). Catalysed by phospho-N-acetylmuramoyl-pentapeptide-transferase: mraY.
Undecaprenyl-diphospho-N-acetylmuramoyl-L-alanyl-D-glutamyl-meso-2,6-diaminopimeloyl-D-alanyl-D-alanine => Undecaprenyl-diphospho-N-acetylmuramoyl-(N-acetylglucosamine)-L-alanyl-D-glutamyl-meso-2,6-diaminopimeloyl-D-alanyl-D-alanine. Undecaprenyl-diphospho-N-acetylmuramoyl-L-alanyl-D-glutamyl-meso-2,6-diaminopimeloyl-D-alanyl-D-alanine + UDP-N-acetyl-alpha-D-glucosamine <=> Undecaprenyl-diphospho-N-acetylmuramoyl-(N-acetylglucosamine)-L-alanyl-D-glutamyl-meso-2,6-diaminopimeloyl-D-alanyl-D-alanine + UDP (R05032, EC 2.4.1.227). Catalysed by UDP-N-acetylglucosamine--N-acetylmuramyl-(pentapeptide) pyrophosphoryl-undecaprenol N-acetylglucosamine transferase: murG.
UDP-N-acetyl-3-(1-carboxyvinyl)-D-glucosamine => UDP-N-acetylmuramate. UDP-N-acetylmuramate + NADP+ <=> UDP-N-acetyl-3-(1-carboxyvinyl)-D-glucosamine + NADPH + H+ (R03192, EC 1.3.1.98). Catalysed by UDP-N-acetylmuramate dehydrogenase: murB.
D-Alanine <=> D-Alanyl-D-alanine. ATP + 2 D-Alanine <=> ADP + Orthophosphate + D-Alanyl-D-alanine (R01150, EC 6.3.2.4). Catalysed by D-alanine-D-alanine ligase: SAZ172_2187.
di-trans,poly-cis-Undecaprenol => di-trans,poly-cis-Undecaprenyl phosphate. ATP + di-trans,poly-cis-Undecaprenol <=> ADP + di-trans,poly-cis-Undecaprenyl phosphate (R05626, EC 2.7.1.66). Catalysed by undecaprenol kinase: SAZ172_1582.
trans,trans-Farnesyl diphosphate => di-trans,poly-cis-Undecaprenyl diphosphate. trans,trans-Farnesyl diphosphate + 8 Isopentenyl diphosphate <=> di-trans,poly-cis-Undecaprenyl diphosphate + 8 Diphosphate (R06447, EC 2.5.1.31). Catalysed by undecaprenyl diphosphate synthase: uppS (SAZ172_1264).
di-trans,poly-cis-Undecaprenyl diphosphate => di-trans,poly-cis-Undecaprenyl phosphate. di-trans,poly-cis-Undecaprenyl diphosphate + H2O <=> di-trans,poly-cis-Undecaprenyl phosphate + Orthophosphate (R05627, EC 3.6.1.27). Catalysed by undecaprenyl-diphosphatase: SAZ172_0695.

Other genes on the map
pbp2 (SAZ172_1463): Penicillin-binding protein 2 [K05366; EC 2.4.99.28, 3.4.16.4]
SAZ172_1052: Cell division protein FtsW [K03588; EC 2.4.99.28]
ftsW (SAZ172_2188): Cell division protein FtsW [K05837; EC 2.4.99.28]
pbp4 (SAZ172_0654): D-alanyl-D-alanine carboxypeptidase / Penicillin binding protein PBP4 [K07258; EC 3.4.16.4]
SAZ172_1743: Multimodular transpeptidase-transglycosylase [K12551; EC 2.4.99.28]
SAZ172_1885: Monofunctional biosynthetic peptidoglycan transglycosylase [K04478; EC 2.4.99.28]
pbpA (SAZ172_1183): penicillin-binding protein 1 (Peptidoglycan synthetase) [K12552; EC 3.4.-.-]
pbp3 (SAZ172_1565): Penicillin-binding protein 3 [K12553; EC 3.4.-.-]
mecA (SAZ172_0072): Penicillin-binding protein PBP2a, methicillin resistance determinant MecA, transpeptidase [K02545; EC 3.4.16.4]
